# Aminoacyl-tRNA biosynthesis - Staphylococcus aureus subsp. aureus USA300_TCH1516 (CA-MRSA)
KEGG pathway sax00970
Organism: Staphylococcus aureus subsp. aureus USA300_TCH1516 (CA-MRSA) (Prokaryotes > Bacteria > Bacilli > Staphylococcus)
Projected from a reference pathway through KEGG orthologs, so not all of it need apply to this organism.
Class: Genetic Information Processing > Translation

Reactions
* L-Tyrosine => L-Tyrosyl-tRNA(Tyr). ATP + L-Tyrosine + tRNA(Tyr) <=> AMP + Diphosphate + L-Tyrosyl-tRNA(Tyr) (R02918, EC 6.1.1.1). Catalysed by tyrosyl-tRNA synthetase: tyrS (USA300HOU_1717).
* L-Alanine => L-Alanyl-tRNA. ATP + L-Alanine + tRNA(Ala) <=> AMP + Diphosphate + L-Alanyl-tRNA (R03038, EC 6.1.1.7). Catalysed by alanyl-tRNA synthetase: alaS (USA300HOU_1618).
* L-Arginine => L-Arginyl-tRNA(Arg). ATP + L-Arginine + tRNA(Arg) <=> AMP + Diphosphate + L-Arginyl-tRNA(Arg) (R03646, EC 6.1.1.19). Catalysed by arginyl-tRNA synthetase: argS (USA300HOU_0613).
* L-Asparagine => L-Asparaginyl-tRNA(Asn). ATP + L-Asparagine + tRNA(Asn) <=> AMP + Diphosphate + L-Asparaginyl-tRNA(Asn) (R03648, EC 6.1.1.22). Catalysed by asparaginyl-tRNA synthetase: asnS (USA300HOU_1392).
* L-Asparaginyl-tRNA(Asn) => L-Aspartyl-tRNA(Asn). L-Asparaginyl-tRNA(Asn) + L-Glutamate + Orthophosphate + ADP <=> L-Aspartyl-tRNA(Asn) + L-Glutamine + ATP + H2O (R04212, EC 6.3.5.6). Catalysed by aspartyl-tRNA(Asn)/glutamyl-tRNA(Gln) amidotransferase subunit A: gatA2 (USA300HOU_1901); aspartyl-tRNA(Asn)/glutamyl-tRNA(Gln) amidotransferase subunit B: gatB2 (USA300HOU_1900); aspartyl-tRNA(Asn)/glutamyl-tRNA(Gln) amidotransferase subunit C: gatC2 (USA300HOU_1902).
* L-Cysteine => L-Cysteinyl-tRNA(Cys). ATP + L-Cysteine + tRNA(Cys) <=> AMP + Diphosphate + L-Cysteinyl-tRNA(Cys) (R03650, EC 6.1.1.16). Catalysed by cysteinyl-tRNA synthetase: cysS (USA300HOU_0523).
* L-Glutamate => L-Glutamyl-tRNA(Gln). ATP + L-Glutamate + tRNA(Gln) <=> AMP + Diphosphate + L-Glutamyl-tRNA(Gln) (R03651, EC 6.1.1.24). Catalysed by nondiscriminating glutamyl-tRNA synthetase: gltX (USA300HOU_0521).
* Glutaminyl-tRNA => L-Glutamyl-tRNA(Gln). Glutaminyl-tRNA + L-Glutamate + Orthophosphate + ADP <=> L-Glutamyl-tRNA(Gln) + L-Glutamine + ATP + H2O (R03905, EC 6.3.5.7). Catalysed by aspartyl-tRNA(Asn)/glutamyl-tRNA(Gln) amidotransferase subunit A: gatA2; aspartyl-tRNA(Asn)/glutamyl-tRNA(Gln) amidotransferase subunit B: gatB2; aspartyl-tRNA(Asn)/glutamyl-tRNA(Gln) amidotransferase subunit C: gatC2.
* Glycine => Glycyl-tRNA(Gly). ATP + Glycine + tRNA(Gly) <=> AMP + Diphosphate + Glycyl-tRNA(Gly) (R03654, EC 6.1.1.14). Catalysed by glycyl-tRNA synthetase: glyS (USA300HOU_1566).
* L-Histidine => L-Histidyl-tRNA(His). ATP + L-Histidine + tRNA(His) <=> AMP + Diphosphate + L-Histidyl-tRNA(His) (R03655, EC 6.1.1.21). Catalysed by histidyl-tRNA synthetase: hisS (USA300HOU_1629).
* L-Isoleucine => L-Isoleucyl-tRNA(Ile). ATP + L-Isoleucine + tRNA(Ile) <=> AMP + Diphosphate + L-Isoleucyl-tRNA(Ile) (R03656, EC 6.1.1.5). Catalysed by isoleucyl-tRNA synthetase: ileS (USA300HOU_1130).
* L-Leucine => L-Leucyl-tRNA. ATP + L-Leucine + tRNA(Leu) <=> AMP + Diphosphate + L-Leucyl-tRNA (R03657, EC 6.1.1.4). Catalysed by leucyl-tRNA synthetase: leuS (USA300HOU_1749).
* L-Methionine => L-Methionyl-tRNA. ATP + L-Methionine + tRNA(Met) <=> AMP + Diphosphate + L-Methionyl-tRNA (R03659, EC 6.1.1.10). Catalysed by methionyl-tRNA synthetase: metS (USA300HOU_0490).
* L-Methionyl-tRNA + 10-Formyltetrahydrofolate <=> Tetrahydrofolate + N-Formylmethionyl-tRNA (R03940, EC 2.1.2.9). Catalysed by methionyl-tRNA formyltransferase: fmt2 (USA300HOU_1153).
* L-Phenylalanine => L-Phenylalanyl-tRNA(Phe). ATP + L-Phenylalanine + tRNA(Phe) <=> AMP + Diphosphate + L-Phenylalanyl-tRNA(Phe) (R03660, EC 6.1.1.20). Catalysed by phenylalanyl-tRNA synthetase alpha chain: pheS (USA300HOU_1073); phenylalanyl-tRNA synthetase beta chain: pheT1 (USA300HOU_1074).
* L-Proline => L-Prolyl-tRNA(Pro). ATP + L-Proline + tRNA(Pro) <=> AMP + Diphosphate + L-Prolyl-tRNA(Pro) (R03661, EC 6.1.1.15). Catalysed by prolyl-tRNA synthetase: proS (USA300HOU_1195).
* L-Serine => L-Seryl-tRNA(Ser). ATP + L-Serine + tRNA(Ser) <=> AMP + Diphosphate + L-Seryl-tRNA(Ser) (R03662, EC 6.1.1.11). Catalysed by seryl-tRNA synthetase: serS (USA300HOU_0009).
* L-Threonine => L-Threonyl-tRNA(Thr). ATP + L-Threonine + tRNA(Thr) <=> AMP + Diphosphate + L-Threonyl-tRNA(Thr) (R03663, EC 6.1.1.3). Catalysed by threonyl-tRNA synthetase: thrS (USA300HOU_1669).
* L-Tryptophan => L-Tryptophanyl-tRNA(Trp). ATP + L-Tryptophan + tRNA(Trp) <=> AMP + Diphosphate + L-Tryptophanyl-tRNA(Trp) (R03664, EC 6.1.1.2). Catalysed by tryptophanyl-tRNA synthetase: trpS (USA300HOU_0954).
* L-Valine => L-Valyl-tRNA(Val). ATP + L-Valine + tRNA(Val) <=> AMP + Diphosphate + L-Valyl-tRNA(Val) (R03665, EC 6.1.1.9). Catalysed by valyl-tRNA synthetase: valS (USA300HOU_1655).
* L-Aspartate => L-Aspartyl-tRNA(Asp). tRNA(Asp) + L-Aspartate + ATP <=> L-Aspartyl-tRNA(Asp) + Diphosphate + AMP (R05577, EC 6.1.1.12). Catalysed by aspartyl-tRNA synthetase: aspS (USA300HOU_1628).
* L-Glutamate => L-Glutamyl-tRNA(Glu). tRNA(Glu) + L-Glutamate + ATP <=> L-Glutamyl-tRNA(Glu) + Diphosphate + AMP (R05578, EC 6.1.1.24). Catalysed by nondiscriminating glutamyl-tRNA synthetase: gltX.
* L-Serine => L-Seryl-tRNA(Sec). ATP + L-Serine + tRNA(Sec) <=> AMP + Diphosphate + L-Seryl-tRNA(Sec) (R08218, EC 6.1.1.11). Catalysed by seryl-tRNA synthetase: serS.

Other genes on the map
* USA300HOU_t0011: tRNA-Ala [K14218]
* USA300HOU_t0042: tRNA-Ala [K14218]
* USA300HOU_t0051: tRNA-Ala [K14218]
* USA300HOU_t0009: tRNA-Arg [K14219]
* USA300HOU_t0013: tRNA-Arg [K14219]
* USA300HOU_t0016: tRNA-Arg [K14219]
* USA300HOU_t0044: tRNA-Arg [K14219]
* USA300HOU_t0015: tRNA-Asn [K14220]
* USA300HOU_t0019: tRNA-Asn [K14220]
* USA300HOU_t0060: tRNA-Asn [K14220]
* USA300HOU_t0002: tRNA-Asp [K14221]
* USA300HOU_t0023: tRNA-Asp [K14221]
* USA300HOU_t0035: tRNA-Asp [K14221]
* USA300HOU_t0038: tRNA-Asp [K14221]
* USA300HOU_t0028: tRNA-Cys [K14222]
* USA300HOU_t0029: tRNA-Gln [K14223]
* USA300HOU_t0056: tRNA-Gln [K14223]
* USA300HOU_t0001: tRNA-Glu [K14224]
* USA300HOU_t0018: tRNA-Glu [K14224]
* USA300HOU_t0059: tRNA-Glu [K14224]
* USA300HOU_t0007: tRNA-Gly [K14225]
* USA300HOU_t0020: tRNA-Gly [K14225]
* USA300HOU_t0026: pseudogene [K14225]
* USA300HOU_t0027: tRNA-Gly [K14225]
* USA300HOU_t0046: tRNA-Gly [K14225]
* USA300HOU_t0053: tRNA-Gly [K14225]
* USA300HOU_t0021: tRNA-His [K14226]
* USA300HOU_t0030: tRNA-His [K14226]
* USA300HOU_t0012: tRNA-Ile [K14227]
* USA300HOU_t0052: tRNA-Ile [K14227]
* USA300HOU_t0008: tRNA-Leu [K14228]
* USA300HOU_t0025: tRNA-Leu [K14228]
* USA300HOU_t0045: tRNA-Leu [K14228]
* USA300HOU_t0047: tRNA-Leu [K14228]
* USA300HOU_t0054: tRNA-Leu [K14228]
* USA300HOU_t0006: tRNA-Lys [K14229]
* USA300HOU_t0048: tRNA-Lys [K14229]
* USA300HOU_t0055: tRNA-Lys [K14229]
* USA300HOU_t0024: tRNA-Met [K14230]
* USA300HOU_t0036: tRNA-Met [K14230]
* USA300HOU_t0040: tRNA-Met [K14230]
* USA300HOU_t0041: tRNA-Met [K14230]
* USA300HOU_t0022: tRNA-Phe [K14231]
* USA300HOU_t0034: tRNA-Phe [K14231]
* USA300HOU_t0010: tRNA-Pro [K14232]
* USA300HOU_t0043: tRNA-Pro [K14232]
* USA300HOU_t0003: tRNA-Ser [K14233]
* USA300HOU_t0014: tRNA-Ser [K14233]
* USA300HOU_t0017: tRNA-Ser [K14233]
* USA300HOU_t0037: tRNA-Ser [K14233]
* USA300HOU_t0039: tRNA-Ser [K14233]
* USA300HOU_t0005: tRNA-Thr [K14234]
* USA300HOU_t0033: tRNA-Thr [K14234]
* USA300HOU_t0049: tRNA-Thr [K14234]
* USA300HOU_t0031: tRNA-Trp [K14235]
* USA300HOU_t0032: tRNA-Tyr [K14236]
* USA300HOU_t0057: tRNA-Tyr [K14236]
* USA300HOU_t0004: tRNA-Val [K14237]
* USA300HOU_t0050: tRNA-Val [K14237]
* USA300HOU_t0058: tRNA-Val [K14237]
